OptFlux repository model iTH366: AminoAcids GlySerMetabolism
Organism: an organism that the file does not name
7 reactions and 10 genes.

- Glycine_C2H5NO2 + NAD+ + 5 6 7 8 Tetrahydrofolate → CO2_CO2 + 5 10 Methylenetetrahydrofolate + Nicotinamide adenine dinucleotide reduced + Ammonium_H4N in the mitochondria. GLYCL_mt (EC 1.4.4.2, 2.1.2.10, 1.8.1.4), encoded by (PF13_0345) and ((PF08_0066) or (PFL1550w)).
- Glycine_C2H5NO2 + H_H + Succinyl CoA → 5 Amino 4 oxopentanoate + CO2_CO2 + CoA in the mitochondria. 5-aminolevulinate_synthase (EC 2.3.1.37), encoded by PFL2210w.
- ATP_C10H12N5O13P3 + Glycine_C2H5NO2 + tRNA Gly R → AMP_C10H12N5O7P + Glycyl tRNA Gly + Diphosphate_HO7P2 in the cytosol. glycine-tRNA_ligase (EC 6.1.1.14), encoded by PF14_0198.
- ATP_C10H12N5O13P3 + L Serine + tRNA SeCys R → AMP_C10H12N5O7P + Diphosphate_HO7P2 + L Seryl tRNA Sec in the cytosol. Serine-tRNA_ligase (EC 6.1.1.11), encoded by (PF07_0073) or (PFL0770w).
- ATP_C10H12N5O13P3 + L Serine + tRNA Ser R → AMP_C10H12N5O7P + Diphosphate_HO7P2 + L Seryl tRNA Ser in the cytosol. Serine-tRNA_ligase (EC 6.1.1.11), encoded by (PF07_0073) or (PFL0770w).
- H2O_H2O + O Phospho L serine → Phosphate_HO4P + L Serine in the cytosol. PSP_Lp, encoded by PFI0880c.
- L Serine + 5 6 7 8 Tetrahydrofolate ⇌ Glycine_C2H5NO2 + H2O_H2O + 5 10 Methylenetetrahydrofolate in the cytosol. glycine_hydroxymethyltransferase (EC 2.1.2.1), encoded by (PF14_0534) or (PFL1720w).